AGORA 1.03 Clostridium bartlettii DSM 16795: genome-scale metabolic model of Clostridium bartlettii DSM 16795
AGORA reconstructs the metabolism of human gut microbes semi-automatically (Magnusdottir et al. 2017, PMID 27893703).

The model has 1108 reactions, 988 metabolites and 680 genes. Metabolites by compartment: cytosol 841, extracellular space 147.

Subsystems (reactions, genes):
- Exchange/demand reaction: 155, 121
- Transport, extracellular: 149, 114
- Glycerophospholipid metabolism: 139, 16
- Fatty acid synthesis: 80, 6
- Nucleotide interconversion: 57, 22
- Vitamin B12 metabolism: 33, 21
- Glycolysis/gluconeogenesis: 30, 26
- Folate metabolism: 26, 20
- Pyrimidine synthesis: 25, 17
- Valine, leucine, and isoleucine metabolism: 22, 9
- Cell wall biosynthesis: 22, 18
- Glycine, serine, alanine, and threonine metabolism: 19, 20
- Peptide metabolism: 18, 4
- NAD metabolism: 16, 11
- Histidine metabolism: 15, 13
- Pentose phosphate pathway: 15, 17
- Pyruvate metabolism: 14, 17
- Arginine and proline metabolism: 13, 19
- Methionine and cysteine metabolism: 13, 16
- Starch and sucrose metabolism: 13, 9
- Terpenoid backbone biosynthesis: 13, 8
- Phenylalanine metabolism: 13, 15
- Purine catabolism: 12, 6
- Glyoxylate and dicarboxylate metabolism: 12, 8
- Purine synthesis: 11, 10
- Pyrimidine catabolism: 11, 7
- Lysine metabolism: 10, 11
- Vitamin B2 metabolism: 10, 9
- CoA synthesis: 9, 9
- Alanine and aspartate metabolism: 9, 19
- Thiamine metabolism: 9, 18
- Reactions with no subsystem: 8, 11
- Vitamin B6 metabolism: 7, 6
- Glutamate metabolism: 7, 10
- Pentose and glucuronate interconversions: 6, 5
- Fructose and mannose metabolism: 6, 9
- Tyrosine metabolism: 6, 3
- Aminosugar metabolism: 5, 6
- Heme synthesis: 5, 5
- Citric acid cycle: 5, 8
- Glutathione metabolism: 4, 7
- Urea cycle: 4, 3
- Nucleotide salvage pathway: 4, 5
- Galactose metabolism: 4, 4
- Bile acid metabolism: 4, 1
- beta-Alanine metabolism: 3, 1
- Butanoate metabolism: 3, 6
- Nitrogen metabolism: 3, 1
- Cholesterol metabolism: 3, 2
- Propanoate metabolism: 3, 3
- Fatty acid oxidation: 2, 3
- Biotin metabolism: 2, 3
- tRNA Charging: 2, 2
- Plant polysaccharide degradation: 2, 3
- ROS detoxification: 2, 3
- Tropane, piperidine and pyridine alkaloid biosynthesis: 1, 0
- Benzoate degradation: 1, 1
- Tetrahydrobiopterin metabolism: 1, 1
- Miscellaneous: 1, 1
- Chloroalkane and chloroalkene degradation: 1, 0
- Naphthalene degradation: 1, 1
- Ubiquinone and other terpenoid-quinone biosynthesis: 1, 2
- Oxidative phosphorylation: 1, 1
- Lipoate metabolism: 1, 1
- Others: 1, 0
- Biosynthesis of siderophore group nonribosomal peptides: 1, 1
- Selenoamino acid metabolism: 1, 1
- Sulfur metabolism: 1, 3
- Tryptophan metabolism: 1, 2
- Unassigned: 1, 0

Biomass reaction biomass524: 0.020024 acyl carrier protein + 0.016391 Peptidoglycan polymer (n subunits) + 0.31096 L-alanine + 0.020024 S-Adenosyl-L-methionine + 0.22477 L-argininium(1+) + 0.17239 L-asparagine + 0.17239 L-aspartate(1-) + 40.0531 ATP + 0.020024 calcium(2+) + 0.020024 Chloride + 0.020024 Coenzyme A + 0.020024 Co2+ + 0.040362 CTP + 0.020024 Cu2+ + 0.066193 L-cysteine + 0.0098522 dATP + 0.0098522 dCTP + 0.0098522 dGTP + DNA replication + 0.0098522 dTTP + 0.020024 Flavin adenine dinucleotide oxidized + 0.020024 Fe2+ + 0.020024 Fe3+ + 0.30335 L-glutamine + 0.30335 L-glutamate(1-) + 0.47573 Glycine + 0.065512 GTP + 35.2379 Water + 0.095242 L-histidine + 0.3143 L-isoleucine + 0.020024 potassium + 0.40383 L-leucine + 0.37621 L-lysinium(1+) + 0.13191 L-methionine + 0.020024 magnesium + 0.020024 Mn2+ + 0.020024 Nicotinamide adenine dinucleotide + 0.020024 Nicotinamide adenine dinucleotide phosphate + 0.20477 L-phenylalanine + 0.18715 L-proline + Protein biosynthesis + 0.020024 Pyridoxal 5-phosphate + 0.020024 Riboflavin + RNA transcription + 0.25191 L-serine + 0.020024 sulfate + 0.016391 minor teichoic acid (acetylgalactosamine glucose phosphate, n=30) + 0.21715 L-threonine + 0.063336 L-tryptophan + 0.12905 L-tyrosine + 0.016391 Undecaprenyl diphosphate + 0.043607 UTP + 0.35763 L-valine + 0.020024 Zinc => 0.016391 Peptidoglycan polymer (n-1 subunits) + 40 ADP + 0.020024 apoprotein + Produced biomass + 40 proton + 39.98 hydrogenphosphate + 0.16341 Diphosphate